Unassigned in Bacteroides sp 4 3 47FAA
Subsystem of AGORA2 Bacteroides sp 4 3 47FAA, a genome-scale metabolic model of Bacteroides sp 4 3 47FAA, version 2.01. It holds 4 reactions and 4 genes.

reaction | equation | compartment | EC | gene rule | PMID
Oxaloacetate Decarboxylase | proton + Oxaloacetate → Carbon dioxide + Pyruvate | cytosol | 1.1.1.38, 1.1.1.40, 4.1.1.-, 4.1.1.3 | 457394.3.peg.2052 and 457394.3.peg.2054 | -
ATP:(R)-Glycerate 3-Phosphotransferase Ec:2.7.1.31 | ATP + D-glycerate → 3-Phospho-D-glycerate + ADP + proton | cytosol | 2.7.1.31 | 457394.3.peg.2188 | -
Isocitrate:NADP+ Oxidoreductase (Decarboxylating) Ec:1.1.1.42 | Isocitrate + Nicotinamide adenine dinucleotide phosphate ⇌ oxalatosuccinate(3-) + proton + Nicotinamide adenine dinucleotide phosphate - reduced | cytosol | 1.1.1.42 | 457394.3.peg.2075 | -
Oxalosuccinate:NADP+ Oxidoreductase (Decarboxylating) Ec:1.1.1.42 | oxalatosuccinate(3-) + proton → 2-Oxoglutarate + Carbon dioxide | cytosol | 1.1.1.42 | 457394.3.peg.2075 | -

Genes: 457394.3.peg.2052, 457394.3.peg.2054, 457394.3.peg.2075, 457394.3.peg.2188